One subsystem of Path2Models BMID000000140838, a genome-scale metabolic model of Coprothermobacter proteolyticus (strain ATCC 35245 / DSM 5265 / BT): 12 reactions and 11 genes.
The model assigns no subsystems; reactions are grouped by the KEGG pathway of their KEGG reaction, so a group may be only a fragment of its pathway. Arrows are two-way because the pipeline did not curate directions.

1. L-Glutamate:ammonia ligase (ADP-forming), EC 6.3.1.2
   H(+) + L-glutamine zwitterion + ADP + phosphate <=> NH4(+) + ATP + L-glutamate  (intracellular)
   Genes: COPRO5265_1280 or MetaCyc_GH7M_1269_MONOMER
   KEGG R00253

2. L-Glutamate:NADP+ oxidoreductase (transaminating), EC 1.4.1.13
   H(+) + 2-oxoglutarate + L-glutamine zwitterion + NADPH <=> NADP(+) + 2 L-glutamate  (intracellular)
   Genes: COPRO5265_1241 or COPRO5265_0158 or MetaCyc_GH7M_1230_MONOMER
   KEGG R00114

3. L-glutamate:NAD+ oxidoreductase (transaminating), EC 1.4.1.14
   H(+) + NADH(2-) + 2-oxoglutarate + L-glutamine zwitterion <=> NAD(+) + 2 L-glutamate  (intracellular)
   Genes: COPRO5265_1241 or COPRO5265_0158
   KEGG R00093

4. L-glutamate:NAD+ oxidoreductase (deaminating), EC 1.4.1.2, 1.4.1.3, 1.4.1.4
   H2O + NAD(+) + L-glutamate <=> H(+) + NADH(2-) + NH4(+) + 2-oxoglutarate  (intracellular)
   Genes: COPRO5265_0158 or COPRO5265_1241 or MetaCyc_GH7M_156_MONOMER
   KEGG R00243

5. L-Glutamate:NADP+ oxidoreductase (deaminating), EC 1.4.1.13, 1.4.1.2, 1.4.1.3, 1.4.1.4
   H2O + NADP(+) + L-glutamate <=> H(+) + NH4(+) + 2-oxoglutarate + NADPH  (intracellular)
   Genes: COPRO5265_0158 or COPRO5265_1241 or MetaCyc_GH7M_1230_MONOMER
   KEGG R00248

6. Carbon-dioxide:ammonia ligase (ADP-forming,carbamate-phosphorylating), EC 6.3.4.16
   3 H(+) + carbamoyl phosphate(2-) + 2 ADP + phosphate <=> CO(2) + NH4(+) + H2O + 2 ATP  (intracellular)
   Genes: COPRO5265_1087
   KEGG R00149

7. carbonate hydro-lyase (carbon-dioxide-forming), EC 1.6.5.4, 4.2.1.1
   H(+) + bicarbonate <=> CO(2) + H2O  (intracellular)
   Genes: MetaCyc_GH7M_966_MONOMER
   KEGG R00132, R10092

8. Formamide amidohydrolase, EC 3.5.1.49
   formamide + H2O <=> NH4(+) + formate  (intracellular)
   Genes: MetaCyc_GH7M_607_MONOMER
   KEGG R00524

9. Nitrile aminohydrolase, EC 3.5.5.1, 3.5.5.2, 3.5.5.5, 3.5.5.7
   2 H2O + a nitrile <=> NH4(+) + fatty acid anion  (intracellular)
   Genes: MetaCyc_GH7M_1_MONOMER
   KEGG R00540

10. nitrous-oxide:NADP+ oxidoreductase, EC 1.7.1.14, 1.7.2.5
   H2O + NADP(+) + dinitrogen oxide <=> H(+) + 2 nitric oxide + NADPH  (intracellular)
   Genes: MetaCyc_GH7M_163_MONOMER
   KEGG R09446

11. ATP:carbamate phosphotransferase, EC 2.7.2.2, 6.3.4.16
   ATP + carbamate <=> carbamoyl phosphate(2-) + ADP  (intracellular)
   Genes: COPRO5265_1087
   KEGG R01395

12. nitrite:acceptor oxidoreductase, EC 1.7.99.4
   nitrite + H2O + an oxidized electron acceptor <=> nitrate + AH2  (intracellular)
   KEGG R00798

Subsystem: Nitrogen metabolism